Thiamine metabolism in an organism or community that the file does not name
Subsystem of bin39.mdl (vicru93/Community-scale-metabolic-modelling-in-AD), a genome-scale metabolic model of an organism or community that the file does not name. It holds 7 reactions and 10 genes.
The model file names no subsystems; reactions are grouped by the subsystem or pathway that their identifiers have in BiGG, VMH, KEGG or MetaCyc, so a group may be only a fragment of its pathway.

1. ATP:4-amino-5-hydroxymethyl-2-methylpyrimidine 5-phosphotransferase, EC 2.7.1.49
   ATP + Toxopyrimidine -> ADP + H+ + 4-Amino-5-phosphomethyl-2-methylpyrimidine  (cytosol)
   Genes: bin39.fa_assembly.RAST.CDS.1583 and bin39.fa_assembly.RAST.CDS.1583_mRNA
   Rhea 23097, 23099; KEGG R03471; MetaNetX MNXR100664

2. ATP:4-amino-2-methyl-5-phosphomethylpyrimidine phosphotransferase, EC 2.7.4.7
   ATP + H+ + 4-Amino-5-phosphomethyl-2-methylpyrimidine -> ADP + 4-Amino-2-methyl-5-diphosphomethylpyrimidine  (cytosol)
   Genes: bin39.fa_assembly.RAST.CDS.1583 and bin39.fa_assembly.RAST.CDS.1583_mRNA
   Rhea 19896, 19894; KEGG R04509; MetaNetX MNXR103045

3. 2-methyl-4-amino-5-hydroxymethylpyrimidine-diphosphate:4-methyl-5-(2-phosphoethyl)-thiazole 2-methyl-4-aminopyridine-5-methenyltransferase, EC 2.5.1.3
   4-Methyl-5--2-phosphoethyl-thiazole + 4-Amino-2-methyl-5-diphosphomethylpyrimidine -> PPi + Thiamine phosphate  (cytosol)
   Genes: bin39.fa_assembly.RAST.CDS.1584_mRNA and bin39.fa_assembly.RAST.CDS.1584
   Rhea 22329, 22331; KEGG R03223; MetaNetX MNXR104908

4. thiamine-phosphate diphosphorylase, EC 2.5.1.3
   2 H+ + 4-Amino-2-methyl-5-diphosphomethylpyrimidine + 2-(2-Carboxy-4-methylthiazol-5-yl)ethyl phosphate -> CO2 + PPi + Thiamine phosphate  (cytosol)
   Genes: bin39.fa_assembly.RAST.CDS.1584_mRNA and bin39.fa_assembly.RAST.CDS.1584
   Rhea 47849, 47851; KEGG R10712; MetaNetX MNXR114031

5. ATP:thiamine diphosphotransferase, EC 2.7.6.2
   ATP + Thiamin -> AMP + TPP + H+  (cytosol)
   Genes: bin39.fa_assembly.RAST.CDS.1031 and bin39.fa_assembly.RAST.CDS.1031_mRNA
   Rhea 11577, 11579; KEGG R00619; MetaNetX MNXR104886, MNXR138867

6. 1-Deoxy-D-xylulose-5-phosphate pyruvate-lyase (carboxylating), EC 2.2.1.7
   Pyruvate + H+ + Glyceraldehyde3-phosphate -> CO2 + 1-deoxy-D-xylulose5-phosphate  (cytosol)
   Genes: bin39.fa_assembly.RAST.CDS.2528_mRNA and bin39.fa_assembly.RAST.CDS.2528
   Rhea 12606, 12608; KEGG R05636; MetaNetX MNXR97831

7. ATP:4-methyl-5-(2-hydroxyethyl)-thiazole 2-phosphotransferase, EC 2.7.1.50
   ATP + 4-Methyl-5--2-hydroxyethyl-thiazole -> ADP + H+ + 4-Methyl-5--2-phosphoethyl-thiazole  (cytosol)
   Genes: bin39.fa_assembly.RAST.CDS.1585_mRNA and bin39.fa_assembly.RAST.CDS.1585
   Rhea 24215, 24213; KEGG R04448; MetaNetX MNXR100611

Genes: bin39.fa_assembly.RAST.CDS.1584_mRNA, bin39.fa_assembly.RAST.CDS.1584, bin39.fa_assembly.RAST.CDS.1583, bin39.fa_assembly.RAST.CDS.1583_mRNA, bin39.fa_assembly.RAST.CDS.1031, bin39.fa_assembly.RAST.CDS.1031_mRNA, bin39.fa_assembly.RAST.CDS.2528_mRNA, bin39.fa_assembly.RAST.CDS.2528, bin39.fa_assembly.RAST.CDS.1585_mRNA, bin39.fa_assembly.RAST.CDS.1585